# De Novo Triacylglycerol Biosynthesis TG(21:0/i-19:0/a-15:0) (PW143581)

Organism: Mus musculus
Category: Metabolic
Propagated by homology from PW036781

## Summary
A triglyceride (TG, triacylglycerol, TAG, or triacylglyceride) is an ester derived from glycerol and three fatty acids. Triglycerides are the main constituents of body fat in humans and other animals, as well as vegetable fat. They are also present in the blood to enable the bidirectional transference of adipose fat and blood glucose from the liver, and are a major component of human skin oils. (Wikipedia) De novo biosynthesis of triglycerides is also known as the phosphatidic acid pathway, and it is mainly associated with the liver and adipose tissue. All membrane-localized enzymes are coloured dark green in the image. First, dihydroxyacetone phosphate (or glycerone phosphate) from glycolysis is used by the cytosolic enzyme glycerol-3-phosphate dehydrogenase [NAD(+)] to synthesize sn-glycerol 3-phosphate. Second, the mitochondrial outer membrane enzyme glycerol-3-phosphate acyltransferase esterifies an acyl-group to the sn-1 position of sn-glycerol 3-phosphate to form 1-acyl-sn-glycerol 3-phosphate (lysophosphatidic acid or LPA). The next three steps are localized to the endoplasmic reticulum membrane. The enzyme 1-acyl-sn-glycerol-3-phosphate acyltransferase converts LPA into phosphatidic acid (1,2-diacyl-sn-glycerol 3-phosphate) by esterifying an acyl-group to the sn-2 position of the glycerol backbone. Next, magnesium-dependent phosphatidate phosphatase catalyzes the conversion of phosphatidic acid into diacylglycerol. Last, the enzyme diacylglycerol O-acyltransferase synthesizes triacylglycerol from diacylglycerol and a fatty acyl-CoA.

## Reactions among these elements
1. Dihydroxyacetone phosphate + NADH => Glycerol 3-phosphate + NAD; enzyme: Glycerol-3-phosphate dehydrogenase [NAD(+)], cytoplasmic (Gpd1)
2. Heneicosanoyl-CoA + Glycerol 3-phosphate => Coenzyme A + LysoPA(21:0/0:0); enzyme: Glycerol-3-phosphate acyltransferase (Gpam)
3. LysoPA(21:0/0:0) + Isononadecanoyl-CoA => Coenzyme A + PA(21:0/i-19:0); enzyme: 1-Acyl-sn-glycerol-3-phosphate acyltransferase (Agpat2)
4. PA(21:0/i-19:0) + Water => DG(21:0/i-19:0/0:0) + Phosphate; enzyme: Phosphatidate phosphatase (Lpin1)
5. DG(21:0/i-19:0/0:0) + Anteisopentadecanoyl-CoA => TG(21:0/i-19:0/a-15:0) + Coenzyme A; enzyme: Diacylglycerol O-acyltransferase

## Proteins
Glycerol-3-phosphate dehydrogenase [NAD(+)], cytoplasmic (Gpd1, P13707); Glycerol-3-phosphate dehydrogenase [NAD(+)], cytoplasmic (Gpd1, Q5DTS5); Glycerol-3-phosphate acyltransferase; 1-acyl-sn-glycerol-3-phosphate acyltransferase

## Genes in the diagram
Gpam, Agpat1, Lpin1, Dgat1

## Metabolites
Anteisopentadecanoyl-CoA; Coenzyme A; DG(21:0/i-19:0/0:0); Dihydroxyacetone phosphate; Glycerol 3-phosphate; Heneicosanoyl-CoA; Hydrogen Ion; Isononadecanoyl-CoA; LysoPA(21:0/0:0); NAD; NADH; PA(21:0/i-19:0); Phosphate; TG(21:0/i-19:0/a-15:0); Water